Transport, extracellular in Corynebacterium falsenii 355 CFAL
Subsystem of EMBL GEMs Corynebacterium falsenii 355 CFAL, a genome-scale metabolic model of Corynebacterium falsenii 355 CFAL. It holds 37 reactions and 18 genes.
The model file names no subsystems; reactions are grouped by the subsystem or pathway that their identifiers have in BiGG, VMH, KEGG or MetaCyc, so a group may be only a fragment of its pathway.

- 4-Aminobutanoate [extracellular space] + H+ [extracellular space] <-> 4-Aminobutanoate [cytosol] + H+ [cytosol]. 4 aminobutyrate reversible transport in via proton symport, encoded by WP_048738368.1.
- Acetoacetate [extracellular space] + H+ [extracellular space] <-> Acetoacetate [cytosol] + H+ [cytosol]. Acetoacetate transport via proton symport, encoded by WP_048736691.1.
- Acetaldehyde [extracellular space] <-> Acetaldehyde [cytosol]. Acetaldehyde reversible transport, spontaneous (no gene).
- Adenine [extracellular space] + H+ [extracellular space] -> Adenine [cytosol] + H+ [cytosol]. Adenine transport in via proton symport, no gene assigned.
- 2-Oxoglutarate [extracellular space] + H+ [extracellular space] <-> 2-Oxoglutarate [cytosol] + H+ [cytosol]. 2 oxoglutarate reversible transport via symport, encoded by WP_048738833.1.
- L-Alanine [extracellular space] + H+ [extracellular space] <-> L-Alanine [cytosol] + H+ [cytosol]. L alanine reversible transport via proton symport, encoded by WP_048736890.1 or WP_048738243.1.
- L-Alanine [extracellular space] + Sodium [extracellular space] -> L-Alanine [cytosol] + Sodium [cytosol]. Alanine-Sodium symporter, encoded by WP_048736890.1.
- L-Aspartate [extracellular space] + 2 H+ [extracellular space] -> L-Aspartate [cytosol] + 2 H+ [cytosol]. Aspartate transport via proton symport (2 H), encoded by WP_048738636.1.
- Butyrate (n-C4:0) [extracellular space] + H+ [extracellular space] <-> Butyrate (n-C4:0) [cytosol] + H+ [cytosol]. Butyrate transport via proton symport, reversible, encoded by WP_048736691.1.
- Choline [extracellular space] + H+ [extracellular space] <-> Choline [cytosol] + H+ [cytosol]. Choline transport via proton symport, encoded by WP_048738232.1.
- CO2 [extracellular space] <-> CO2 [cytosol]. CO2 transporter via diffusion, spontaneous (no gene).
- H+ [extracellular space] + D-Lactate [extracellular space] <-> H+ [cytosol] + D-Lactate [cytosol]. D lactate transport via proton symport, no gene assigned.
- Ethanolamine [extracellular space] <-> Ethanolamine [cytosol]. Ethanolamine transport via diffusion  extracellular, no gene assigned.
- Ethanol [extracellular space] <-> Ethanol [cytosol]. Ethanol reversible transport, no gene assigned.
- Fumarate [extracellular space] + 2 H+ [extracellular space] -> Fumarate [cytosol] + 2 H+ [cytosol]. Fumarate transport via proton symport (2 H), encoded by WP_048738636.1.
- D-Glyceraldehyde [extracellular space] <-> D-Glyceraldehyde [cytosol]. Glyceraldehyde facilitated diffusion, no gene assigned.
- Glycine [extracellular space] + H+ [extracellular space] <-> Glycine [cytosol] + H+ [cytosol]. Glycine reversible transport via proton symport, encoded by WP_048736890.1.
- Guanine [extracellular space] <-> Guanine [cytosol]. Guanine transport, no gene assigned.
- Guanine [extracellular space] + H+ [extracellular space] -> Guanine [cytosol] + H+ [cytosol]. Guanine reversible transport via proton symport, encoded by WP_082149942.1.
- H2O [extracellular space] <-> H2O [cytosol]. H2O transport via diffusion, spontaneous (no gene).
- Hydrogen sulfide [extracellular space] <-> Hydrogen sulfide [cytosol]. H2St, spontaneous (no gene).
- Sodium [extracellular space] + Bicarbonate [extracellular space] <-> Bicarbonate [cytosol] + Sodium [cytosol]. HCO3 NAt, no gene assigned.
- H+ [extracellular space] + Hypoxanthine [extracellular space] -> H+ [cytosol] + Hypoxanthine [cytosol]. Hypoxanthine reversible transport via proton symport, encoded by WP_082149942.1.
- H+ [extracellular space] + Potassium [extracellular space] -> H+ [cytosol] + Potassium [cytosol]. Potassium reversible transport  via proton symport, encoded by WP_048737862.1 or WP_082150058.1 or (WP_048737494.1 and WP_082150058.1).
- 2 H+ [extracellular space] + L-Malate [extracellular space] -> 2 H+ [cytosol] + L-Malate [cytosol]. Malate transport via proton symport (2 H), encoded by WP_048738636.1.
- Methanol [extracellular space] <-> Methanol [cytosol]. Methanol diffusion, no gene assigned.
- Sodium [cytosol] + H+ [extracellular space] -> H+ [cytosol] + Sodium [extracellular space]. Sodium proton antiporter  HNA is 11, encoded by WP_048738790.1 or WP_053087686.1 or WP_082150236.1.
- Nicotinamide [extracellular space] -> Nicotinamide [cytosol]. Nicotinamide acid uptake, no gene assigned.
- Ammonium [extracellular space] <-> Ammonium [cytosol]. Ammonia reversible transport, spontaneous (no gene).
- Nitric oxide [extracellular space] <-> Nitric oxide [cytosol]. NO transport (diffusion), no gene assigned.
- O2 [extracellular space] <-> O2 [cytosol]. O2 transport  diffusion, spontaneous (no gene).
- H+ [extracellular space] + L-Proline [extracellular space] <-> H+ [cytosol] + L-Proline [cytosol]. L proline reversible transport via proton symport, encoded by WP_048738348.1 or WP_082150132.1.
- Sodium [extracellular space] + L-Proline [extracellular space] -> Sodium [cytosol] + L-Proline [cytosol]. Na+/Proline-L symporter, encoded by WP_048738348.1.
- Spermidine [cytosol] + H+ [extracellular space] -> H+ [cytosol] + Spermidine [extracellular space]. Spermidine transport out via proton antiport, encoded by WP_048738662.1.
- 2 H+ [extracellular space] + Succinate [extracellular space] -> 2 H+ [cytosol] + Succinate [cytosol]. Succinate transport via proton symport (2 H), encoded by WP_048738636.1.
- H+ [extracellular space] + Succinate [extracellular space] <-> H+ [cytosol] + Succinate [cytosol]. Succinate transport via proton symport, encoded by WP_048738300.1.
- H+ [extracellular space] + Xanthosine [extracellular space] <-> H+ [cytosol] + Xanthosine [cytosol]. Xanthosine transport in via proton symport, no gene assigned.